1350 (emmaatlls/git_repository_emma): Histidine metabolism
Organism: an organism or community that the file does not name
14 reactions and 15 genes.
The model file names no subsystems; reactions are grouped by the subsystem or pathway that their identifiers have in BiGG, VMH, KEGG or MetaCyc, so a group may be only a fragment of its pathway.

1. Allantoate amidinohydrolase  reversible (ALLTAHr), EC 3.5.3.4
   Allantoate + H2O <=> (-)-Ureidoglycolate + Urea  (cytosol)
   Rhea 11016, 11017; KEGG R02422; MetaNetX MNXR95767

2. Phosphoribosylpyrophosphate synthetase (PRPPS), EC 2.7.6.1
   ATP + Alpha-D-Ribose 5-phosphate <=> AMP + H+ + 5-Phospho-alpha-D-ribose 1-diphosphate  (cytosol)
   Genes: PHODBB_03297
   MetaNetX MNXR103215

3. ATP phosphoribosyltransferase (ATPPRT), EC 2.4.2.17
   ATP + 5-Phospho-alpha-D-ribose 1-diphosphate => Diphosphate + 1-(5-Phosphoribosyl)-ATP  (cytosol)
   Genes: PHODBB_00519
   Rhea 18473, 18474; KEGG R01071; MetaNetX MNXR96132

4. Phosphoribosyl-ATP pyrophosphatase (PRATPP), EC 3.6.1.31
   H2O + 1-(5-Phosphoribosyl)-ATP => H+ + Diphosphate + 1-(5-Phosphoribosyl)-AMP  (cytosol)
   Genes: PHODBB_00518 or PHODBB_00521
   Rhea 22828, 22829; KEGG R04035; MetaNetX MNXR103155

5. Phosphoribosyl-AMP cyclohydrolase (PRAMPC), EC 3.5.4.19
   H2O + 1-(5-Phosphoribosyl)-AMP => 1-(5-Phosphoribosyl)-5-[(5-phosphoribosylamino)methylideneamino]imidazole-4-carboxamide  (cytosol)
   Genes: PHODBB_00521
   Rhea 20049, 20050; KEGG R04037; MetaNetX MNXR103154

6. 1-(5-phosphoribosyl)-5-[(5-phosphoribosylamino)methylideneamino)imidazole-4-carboxamide isomerase (PRMICI), EC 5.3.1.16
   1-(5-Phosphoribosyl)-5-[(5-phosphoribosylamino)methylideneamino]imidazole-4-carboxamide <=> 5-[(5-phospho-1-deoxyribulos-1-ylamino)methylideneamino]-1-(5-phosphoribosyl)imidazole-4-carboxamide  (cytosol)
   Genes: PHODBB_03399
   Rhea 15469, 15470; KEGG R04640; MetaNetX MNXR103169

7. Imidazole-glycerol-3-phosphate synthase (IG3PS), EC 2.4.2.-, 4.1.3.-
   L-Glutamine + 5-[(5-phospho-1-deoxyribulos-1-ylamino)methylideneamino]-1-(5-phosphoribosyl)imidazole-4-carboxamide => 5-Amino-1-(5-Phospho-D-ribosyl)imidazole-4-carboxamide + D-erythro-1-(Imidazol-4-yl)glycerol 3-phosphate + L-Glutamate + H+  (cytosol)
   Genes: PHODBB_00520 and PHODBB_03397
   Rhea 24793, 24794; KEGG R04558; MetaNetX MNXR100811

8. Imidazoleglycerol-phosphate dehydratase (IGPDH), EC 4.2.1.19
   D-erythro-1-(Imidazol-4-yl)glycerol 3-phosphate => H2O + 3-(Imidazol-4-yl)-2-oxopropyl phosphate  (cytosol)
   Genes: PHODBB_03396
   Rhea 11040, 11041; KEGG R03457; MetaNetX MNXR100813

9. Histidinol-phosphate transaminase (HSTPT), EC 2.6.1.9
   L-Glutamate + 3-(Imidazol-4-yl)-2-oxopropyl phosphate => 2-Oxoglutarate + L-Histidinol phosphate  (cytosol)
   Genes: PHODBB_02326 or PHODBB_03395
   Rhea 23744, 23745; KEGG R03243; MetaNetX MNXR95852

10. Histidinol-phosphatase (HISTP), EC 3.1.3.15
   H2O + L-Histidinol phosphate => L-Histidinol + Phosphate  (cytosol)
   Genes: PHODBB_01387 or PHODBB_03396
   Rhea 14465, 14466; KEGG R03013; MetaNetX MNXR100642

11. Histidinol dehydrogenase (HISTD), EC 1.1.1.23
   H2O + L-Histidinol + 2 NAD+ => 3 H+ + L-Histidine + 2 NADH  (cytosol)
   Genes: PHODBB_00085
   Rhea 20641, 20642; KEGG R01158; MetaNetX MNXR100587

12. Histidase r (HISDr), EC 4.3.1.3
   L-Histidine => Ammonium + Urocanate  (cytosol)
   Genes: PHODBB_03200
   Rhea 21232, 21233; KEGG R01168; MetaNetX MNXR100639

13. Urocanase (URCN), EC 4.2.1.49
   H2O + Urocanate => 4-Imidazolone-5-propanoate  (cytosol)
   Genes: PHODBB_03201
   Rhea 13101, 13102; KEGG R02914; MetaNetX MNXR105150

14. Imidazolonepropionase (IZPN), EC 3.5.2.7
   4-Imidazolone-5-propanoate + H2O => N-Formimidoyl-L-glutamate  (cytosol)
   Genes: PHODBB_03202
   Rhea 23660, 23661; KEGG R02288; MetaNetX MNXR100896